AGORA2 Helicobacter pylori Hp H 34: Alanine and aspartate metabolism
Organism: Helicobacter pylori Hp H 34
10 reactions and 10 genes.
Reactions are grouped by the subsystem they have in other AGORA2 strains.

reaction | equation | compartment | EC | gene rule | PMID
L-alanine dehydrogenase | L-alanine + H2O + NAD+ -> H+ + NADH + Ammonium + Pyruvate | cytoplasm | 1.4.1.1 | 992069.3.204.peg | -
Alanine Racemase | L-alanine <-> D-alanine | cytoplasm | 5.1.1.1 | 992069.3.8.peg | -
D-alanine--D-alanine ligase (EC 6.3.2.4) | 2 D-alanine + ATP -> ADP + D-Alanyl-D-alanine + H+ + phosphate | cytoplasm | 6.3.2.4 | - | -
D-Amino acid dehydrogenase | D-alanine + FAD + H2O -> FADH2 + Ammonium + Pyruvate | cytoplasm | 1.4.99.1 | AYS24_RS00045 | -
Argininosuccinate Lyase | N(omega)-(L-Arginino)succinate <-> L-arginine + Fumarate | cytoplasm | 4.3.2.1 | 992069.3.842_25.peg | -
L Aspartate ammonia ligase ADP forming, irreversible | L-aspartate + ATP + Ammonium -> ADP + L-asparagine + H+ + phosphate | cytoplasm | - | WP_001197117.1 | -
L-Asparagine:hydroxylamine gamma-aspartyltransferase | L-asparagine + H+ + Hydroxylamine <-> L-Aspartylhydroxamate + Ammonium | cytoplasm | - | WP_000117399.1 | -
L-Asparagine Amidohydrolase / Cyanoamino Acid Metabolism / Nitrogen Metabolism Ec:3.5.1.1 Ec:3.5.1.38 | L-asparagine + H2O -> L-aspartate + Ammonium | cytoplasm | 3.5.1.38 | 992069.3.1144_15.peg | -
L-aspartase | L-aspartate -> Fumarate + Ammonium | cytoplasm | 4.3.1.1 | WP_001217501.1 or AYS24_RS05075 | -
Aspartate Transaminase | 2-Oxoglutarate + L-aspartate <-> L-glutamate + Oxaloacetate | cytoplasm | 2.6.1.1 | 992069.3.1094.peg | -